Reactions with no subsystem in Desulfomicrobium baculatum DSM 4028 (part 2 of 2)
Subsystem of KBase model GCF_000023225.1, a genome-scale metabolic model of Desulfomicrobium baculatum DSM 4028. It holds 206 reactions and 171 genes.

- NADPH + H+ + 6-methyl-3-oxo-octanoyl-ACP <-> NADP + 6-methyl-3-hydroxy-octanoyl-ACP in the cytosol. 6-methyl-3-oxo-octanoyl-ACP:NADP+ oxidoreductase (EC 1.1.1.0), encoded by DBAC_RS14280 and DBAC_RS00335.
- 6-methyl-3-hydroxy-octanoyl-ACP -> H2O + 6-methyl-trans-oct-2-enoyl-ACP in the cytosol. 6-methyl-3-hydroxy-octanoyl-ACP hydro-lyase (EC 4.2.1.0), no gene assigned.
- NADH + H+ + 6-methyl-trans-oct-2-enoyl-ACP -> NAD + 6-methyl-octanoyl-ACP in the cytosol. 6-methyl-trans-oct-2-enoyl-ACP:NAD+ oxidoreductase (A-specific) (EC 1.3.1.0), encoded by DBAC_RS01610.
- Malonyl-acyl-carrierprotein- + 6-methyl-octanoyl-ACP -> CO2 + ACP + 8-methyl-3-oxo-decanoyl-ACP in the cytosol. 6-methyl-octanoyl-ACP:malonyl-[acyl-carrier-protein] C-acyltransferase (decarboxylating) (EC 2.3.1.0), encoded by DBAC_RS05690 and DBAC_RS00340 and DBAC_RS00325.
- NADPH + H+ + 8-methyl-3-oxo-decanoyl-ACP <-> NADP + 8-methyl-3-hydroxy-decanoyl-ACP in the cytosol. 8-methyl-3-oxo-decanoyl-ACP:NADP+ oxidoreductase (EC 1.1.1.0), encoded by DBAC_RS14280 and DBAC_RS00335.
- 8-methyl-3-hydroxy-decanoyl-ACP -> H2O + 8-methyl-trans-dec-2-enoyl-ACP in the cytosol. 8-methyl-3-hydroxy-decanoyl-ACP hydro-lyase (EC 4.2.1.0), no gene assigned.
- NADH + H+ + 8-methyl-trans-dec-2-enoyl-ACP -> NAD + 8-methyl-decanoyl-ACP in the cytosol. 8-methyl-trans-dec-2-enoyl-ACP:NAD+ oxidoreductase (A-specific) (EC 1.3.1.0), encoded by DBAC_RS01610.
- Malonyl-acyl-carrierprotein- + 8-methyl-decanoyl-ACP -> CO2 + ACP + 10-methyl-3-oxo-dodecanoyl-ACP in the cytosol. 8-methyl-decanoyl-ACP:malonyl-[acyl-carrier-protein] C-acyltransferase (decarboxylating) (EC 2.3.1.0), encoded by DBAC_RS05690 and DBAC_RS00340 and DBAC_RS00325.
- NADPH + H+ + 10-methyl-3-oxo-dodecanoyl-ACP <-> NADP + 10-methyl-3-hydroxy-dodecanoyl-ACP in the cytosol. 10-methyl-3-oxo-dodecanoyl-ACP:NADP+ oxidoreductase (EC 1.1.1.0), encoded by DBAC_RS14280 and DBAC_RS00335.
- 10-methyl-3-hydroxy-dodecanoyl-ACP -> H2O + 10-methyl-trans-dodec-2-enoyl-ACP in the cytosol. 10-methyl-3-hydroxy-dodecanoyl-ACP hydro-lyase (EC 4.2.1.0), no gene assigned.
- NADH + H+ + 10-methyl-trans-dodec-2-enoyl-ACP -> NAD + 10-methyl-dodecanoyl-ACP in the cytosol. 10-methyl-trans-dodec-2-enoyl-ACP:NAD+ oxidoreductase (A-specific) (EC 1.3.1.0), encoded by DBAC_RS01610.
- Malonyl-acyl-carrierprotein- + 10-methyl-dodecanoyl-ACP -> CO2 + ACP + 12-methyl-3-oxo-tetra-decanoyl-ACP in the cytosol. 10-methyl-dodecanoyl-ACP:malonyl-[acyl-carrier-protein] C-acyltransferase (decarboxylating) (EC 2.3.1.0), encoded by DBAC_RS05690 and DBAC_RS00340 and DBAC_RS00325.
- NADPH + H+ + 12-methyl-3-oxo-tetra-decanoyl-ACP <-> NADP + 12-methyl-3-hydroxy-tetra-decanoyl-ACP in the cytosol. 12-methyl-3-oxo-tetra-decanoyl-ACP:NADP+ oxidoreductase (EC 1.1.1.0), encoded by DBAC_RS14280 and DBAC_RS00335.
- 12-methyl-3-hydroxy-tetra-decanoyl-ACP -> H2O + 12-methyl-trans-tetra-dec-2-enoyl-ACP in the cytosol. 12-methyl-3-hydroxy-tetra-decanoyl-ACP hydro-lyase (EC 4.2.1.0), no gene assigned.
- NADH + H+ + 12-methyl-trans-tetra-dec-2-enoyl-ACP -> NAD + 12-methyl-tetra-decanoyl-ACP in the cytosol. 12-methyl-trans-tetra-dec-2-enoyl-ACP:NAD+ oxidoreductase (A-specific) (EC 1.3.1.0), encoded by DBAC_RS01610.
- Malonyl-acyl-carrierprotein- + 12-methyl-tetra-decanoyl-ACP -> CO2 + ACP + 14-methyl-3-oxo-hexa-decanoyl-ACP in the cytosol. 12-methyl-tetra-decanoyl-ACP:malonyl-[acyl-carrier-protein] C-acyltransferase (decarboxylating) (EC 2.3.1.0), encoded by DBAC_RS05690 and DBAC_RS00340 and DBAC_RS00325.
- NADPH + H+ + 14-methyl-3-oxo-hexa-decanoyl-ACP <-> NADP + 14-methyl-3-hydroxy-hexa-decanoyl-ACP in the cytosol. 14-methyl-3-oxo-hexa-decanoyl-ACP:NADP+ oxidoreductase (EC 1.1.1.0), encoded by DBAC_RS14280 and DBAC_RS00335.
- 14-methyl-3-hydroxy-hexa-decanoyl-ACP -> H2O + 14-methyl-trans-hexa-dec-2-enoyl-ACP in the cytosol. 14-methyl-3-hydroxy-hexa-decanoyl-ACP hydro-lyase (EC 4.2.1.0), no gene assigned.
- NADH + H+ + 14-methyl-trans-hexa-dec-2-enoyl-ACP -> NAD + 14-methyl-hexa-decanoyl-ACP in the cytosol. 14-methyl-trans-hexa-dec-2-enoyl-ACP:NAD+ oxidoreductase (A-specific) (EC 1.3.1.0), encoded by DBAC_RS01610.
- 24 UDP-N-acetylglucosamine + Anteisoheptadecanoyllipoteichoic acid (n=24), linked, unsubstituted <-> 24 UDP + Anteisoheptadecanoyllipoteichoic acid (n=24), linked, N-acetyl-D-glucosamine in the cytosol. anteisoheptadecanoyl-lipoteichoic acid synthesis (n=24), linked, N-acetylglucosamine substituted (EC 2.7.8.-), encoded by DBAC_RS18040 and DBAC_RS18150.
- Citrate <-> Isocitrate in the cytosol. citrate hydroxymutase (EC 4.2.1.3), encoded by DBAC_RS15975. KEGG R01324.
- -> DNA replication in the cytosol. DNA replication, encoded by DBAC_RS13700 and DBAC_RS10405 and DBAC_RS15490 and DBAC_RS15105 and DBAC_RS12310 and DBAC_RS15505 and DBAC_RS01700 and DBAC_RS01340 and DBAC_RS15500 and DBAC_RS00975 and DBAC_RS00475 and DBAC_RS00005 and DBAC_RS15495.
- H2O + gly-asp-L <-> Glycine + L-Aspartate in the cytosol. aminopeptidase (EC 3.4.13.18), encoded by (DBAC_RS13760 and DBAC_RS04935) or DBAC_RS10300 or DBAC_RS16095.
- H2O + Gly-Phe <-> Glycine + L-Phenylalanine in the cytosol. Gly-Phe aminopeptidase (EC 3.4.11.2), encoded by (DBAC_RS13760 and DBAC_RS04935) or DBAC_RS10300 or DBAC_RS16095.
- H2O + L-alanylglycine <-> Glycine + L-Alanine in the cytosol. aminopeptidase (EC 3.4.13.18), encoded by (DBAC_RS13760 and DBAC_RS04935) or DBAC_RS10300 or DBAC_RS16095.
- H2O + Gly-Tyr <-> Glycine + L-Tyrosine in the cytosol. Gly-Try aminopeptidase (EC 3.4.11.2), encoded by (DBAC_RS13760 and DBAC_RS04935) or DBAC_RS10300 or DBAC_RS16095.
- H2O + Gly-Gln <-> Glycine + L-Glutamine in the cytosol. aminopeptidase (EC 3.4.13.18), encoded by (DBAC_RS13760 and DBAC_RS04935) or DBAC_RS10300 or DBAC_RS16095.
- H2O + Gly-Cys <-> Glycine + L-Cysteine in the cytosol. Gly-Cys aminopeptidase (EC 3.4.11.2), encoded by (DBAC_RS13760 and DBAC_RS04935) or DBAC_RS10300 or DBAC_RS16095.
- H2O + gly-glu-L <-> L-Glutamate + Glycine in the cytosol. methionyl aminopeptidase, encoded by (DBAC_RS13760 and DBAC_RS04935) or DBAC_RS10300 or DBAC_RS16095.
- ATP + L-Glutamate + 10-Formyltetrahydrofolate -> ADP + Phosphate + H+ + 10-Formyl-THF-L-glutamate in the cytosol. 10-Formyltetrahydrofolate:L-glutamate ligase (ADP-forming) (EC 6.3.2.12, 6.3.2.17), encoded by DBAC_RS02615. KEGG R01654.
- H2O + ala-L-glu-L <-> L-Glutamate + L-Alanine in the cytosol. methionyl aminopeptidase, encoded by (DBAC_RS13760 and DBAC_RS04935) or DBAC_RS10300 or DBAC_RS16095.
- 2-Oxoglutarate + 4-Hydroxy-L-glutamate <-> L-Glutamate + 4-Hydroxy-2-oxoglutarate in the cytosol. 4-Hydroxy-L-glutamate:2-oxoglutarate aminotransferase (EC 2.6.1.23), encoded by DBAC_RS06945 and DBAC_RS14945 and DBAC_RS02295 and DBAC_RS02270 and DBAC_RS16510. KEGG R03266.
- H2O + ala-L-Thr-L <-> L-Alanine + L-Threonine in the cytosol. methionyl aminopeptidase, encoded by (DBAC_RS13760 and DBAC_RS04935) or DBAC_RS10300 or DBAC_RS16095.
- H2O + Ala-Gln <-> L-Alanine + L-Glutamine in the cytosol. aminopeptidase (EC 3.4.13.18), encoded by (DBAC_RS13760 and DBAC_RS04935) or DBAC_RS10300 or DBAC_RS16095.
- H2O + ala-L-asp-L <-> L-Alanine + L-Aspartate in the cytosol. aminopeptidase (EC 3.4.13.18), encoded by (DBAC_RS13760 and DBAC_RS04935) or DBAC_RS10300 or DBAC_RS16095.
- H2O + Ala-His <-> L-Alanine + L-Histidine in the cytosol. aminopeptidase (EC 3.4.13.18), encoded by (DBAC_RS13760 and DBAC_RS04935) or DBAC_RS10300 or DBAC_RS16095.
- H2O + H+ + met-L-ala-L <-> L-Alanine + L-Methionine in the cytosol. methionyl aminopeptidase, encoded by (DBAC_RS13760 and DBAC_RS04935) or DBAC_RS10300 or DBAC_RS16095.
- H2O + Gly-Met <-> Glycine + L-Methionine in the cytosol. aminopeptidase (EC 3.4.13.18), encoded by (DBAC_RS13760 and DBAC_RS04935) or DBAC_RS10300 or DBAC_RS16095.
- H2O + Gly-Leu <-> Glycine + L-Leucine in the cytosol. Gly-Leu aminopeptidase (EC 3.4.11.2), encoded by (DBAC_RS13760 and DBAC_RS04935) or DBAC_RS10300 or DBAC_RS16095.
- H2O + gly-asn-L <-> Glycine + L-Asparagine in the cytosol. methionyl aminopeptidase, encoded by (DBAC_RS13760 and DBAC_RS04935) or DBAC_RS10300 or DBAC_RS16095.
- NAD + TTP <-> NADP + H+ + dTDP in the cytosol. NAD kinase (dTTP) (EC 2.7.1.23), encoded by DBAC_RS11880.
- 24 UDP-N-acetylglucosamine + Palmitoyllipoteichoic acid (n=24), linked, unsubstituted <-> 24 UDP + Palmitoyllipoteichoic acid (n=24), linked, N-acetyl-D-glucosamine in the cytosol. palmitoyl-lipoteichoic acid synthesis (n=24), linked, N-acetylglucosamine substituted (EC 2.7.8.-), encoded by DBAC_RS18040 and DBAC_RS18150.
- H2O + gly-pro-L -> Glycine + L-Proline in the cytosol. methionyl aminopeptidase, encoded by (DBAC_RS13760 and DBAC_RS04935) or DBAC_RS10300 or DBAC_RS16095.
- ATP + CoA + fa4 -> PPi + AMP + fa4coa in the cytosol. FACOAL150(anteiso) (EC 6.2.1.3), encoded by DBAC_RS08475 and DBAC_RS02085 and DBAC_RS07425 and DBAC_RS11430 and DBAC_RS08080.
- CO2 + Acetyl-CoA + H+ + Reducedferredoxin <-> CoA + Pyruvate + Oxidizedferredoxin in the cytosol. pyruvate ferredoxin oxidoreductase (EC 1.2.7.1), encoded by DBAC_RS05320.
- TPP + ALCTT <-> Pyruvate + 2-Hydroxyethyl-ThPP in the cytosol. 2-Acetolactate pyruvate-lyase (carboxylating) (EC 2.2.1.6), encoded by DBAC_RS08175 and DBAC_RS13425 and DBAC_RS08180 and DBAC_RS02110 and DBAC_RS02115. KEGG R03050.
- 2-Oxobutyrate + 2-Hydroxyethyl-ThPP <-> TPP + 2-Aceto-2-hydroxybutanoate in the cytosol. (S)-2-Aceto-2-hydroxybutanoate pyruvate-lyase (carboxylating) (EC 2.2.1.6), encoded by DBAC_RS08175 and DBAC_RS13425 and DBAC_RS08180 and DBAC_RS02110 and DBAC_RS02115. KEGG R04673.
- 24 UDP-N-acetylglucosamine + Anteisopentadecanoyllipoteichoic acid (n=24), linked, unsubstituted <-> 24 UDP + Anteisopentadecanoyllipoteichoic acid (n=24), linked, N-acetyl-D-glucosamine in the cytosol. anteisopentadecanoyl-lipoteichoic acid synthesis (n=24), linked, N-acetylglucosamine substituted (EC 2.7.8.-), encoded by DBAC_RS18040 and DBAC_RS18150.
- ATP + H2CO3 + AIR -> ADP + Phosphate + H+ + 5'-Phosphoribosyl-4-carboxy-5-aminoimidazole in the cytosol. NCAIR synthetase and NCAIR mutase, encoded by DBAC_RS01395 and DBAC_RS15435 and DBAC_RS15440.
- NADH + H+ + 14-methyl-trans-pentadec-2-enoyl-ACP -> NAD + 14-methyl-pentadecanoyl-ACP in the cytosol. 14-methyl-trans-pentadec-2-enoyl-ACP:NAD+ oxidoreductase (A-specific) (EC 1.3.1.0), encoded by DBAC_RS01610.
- Acetyl-CoA + Carboxybiotin-carboxyl-carrier protein -> Malonyl-CoA + Holo-[carboxylase] in the cytosol. Acetyl-CoA:carbon-dioxide ligase (ADP-forming) (EC 6.4.1.2), encoded by DBAC_RS01685. KEGG R04386.
- NADH + H+ + 10-methyl-trans-undec-2-enoyl-ACP -> NAD + 10-methyl-undecanoyl-ACP in the cytosol. 10-methyl-trans-undec-2-enoyl-ACP:NAD+ oxidoreductase (A-specific) (EC 1.3.1.0), encoded by DBAC_RS01610.
- Malonyl-acyl-carrierprotein- + 10-methyl-undecanoyl-ACP -> CO2 + ACP + 12-methyl-3-oxo-tridecanoyl-ACP in the cytosol. 10-methyl-undecanoyl-ACP:malonyl-[acyl-carrier-protein] C-acyltransferase (decarboxylating) (EC 2.3.1.0), encoded by DBAC_RS05690 and DBAC_RS00340 and DBAC_RS00325.
- NADPH + H+ + 12-methyl-3-oxo-tridecanoyl-ACP <-> NADP + 12-methyl-3-hydroxy-tridecanoyl-ACP in the cytosol. 12-methyl-3-oxo-tridecanoyl-ACP:NADP+ oxidoreductase (EC 1.1.1.0), encoded by DBAC_RS14280 and DBAC_RS00335.
- NADH + H+ + 6-methyl-trans-hept-2-enoyl-ACP -> NAD + 6-methyl-heptanoyl-ACP in the cytosol. 6-methyl-trans-hept-2-enoyl-ACP:NAD+ oxidoreductase (A-specific) (EC 1.3.1.0), encoded by DBAC_RS01610.
- Malonyl-acyl-carrierprotein- + 6-methyl-heptanoyl-ACP -> CO2 + ACP + 8-methyl-3-oxo-nonanoyl-ACP in the cytosol. 6-methyl-heptanoyl-ACP:malonyl-[acyl-carrier-protein] C-acyltransferase (decarboxylating) (EC 2.3.1.0), encoded by DBAC_RS05690 and DBAC_RS00340 and DBAC_RS00325.
- NADPH + H+ + 8-methyl-3-oxo-nonanoyl-ACP <-> NADP + 8-methyl-3-hydroxy-nonanoyl-ACP in the cytosol. 8-methyl-3-oxo-nonanoyl-ACP:NADP+ oxidoreductase (EC 1.1.1.0), encoded by DBAC_RS14280 and DBAC_RS00335.
- H+ + dATP + GMP <-> GDP + dADP in the cytosol. guanylate kinase (GMP:dATP), encoded by DBAC_RS04175 and DBAC_RS14535.
- -> RNA transcription in the cytosol. RNA transcription, encoded by DBAC_RS03270 and DBAC_RS06365 and DBAC_RS15790 and DBAC_RS16535 and DBAC_RS15905 and DBAC_RS13740 and DBAC_RS12090 and DBAC_RS14445 and DBAC_RS13895 and DBAC_RS12165 and DBAC_RS12305 and DBAC_RS13890.
- O2 + 4 H+ + 4 Cytochrome c2+ <-> 2 H2O + 4 Cytochrome c3+ in the cytosol. Ferrocytochrome-c:oxygen oxidoreductase (EC 1.7.2.1, 1.9.3.1), encoded by DBAC_RS07700 or DBAC_RS07715 or DBAC_RS07705 or DBAC_RS07710. KEGG R00081.
- H2O + Ala-Leu -> L-Alanine + L-Leucine in the cytosol. aminopeptidase (EC 3.4.13.18), encoded by (DBAC_RS13760 and DBAC_RS04935) or DBAC_RS10300 or DBAC_RS16095.
- ATP + CoA + fa12 -> PPi + AMP + fa12coa in the cytosol. FACOAL170(anteiso) (EC 6.2.1.3), encoded by DBAC_RS08475 and DBAC_RS02085 and DBAC_RS07425 and DBAC_RS11430 and DBAC_RS08080.
- -> Protein biosynthesis in the cytosol. Protein biosynthesis, encoded by DBAC_RS13800 and DBAC_RS13835 and DBAC_RS15930 and DBAC_RS13855 and DBAC_RS14970 and DBAC_RS14505 and DBAC_RS13750 and DBAC_RS01345 and DBAC_RS09775 and DBAC_RS15915 and DBAC_RS13735 and DBAC_RS14975 and DBAC_RS13770 and DBAC_RS12325 and DBAC_RS13860 and DBAC_RS14220 and DBAC_RS00240 and DBAC_RS12270 and DBAC_RS01555 and DBAC_RS16520 and DBAC_RS17105 and DBAC_RS13970 and DBAC_RS09770 and DBAC_RS05070 and DBAC_RS13845 and DBAC_RS05065 and DBAC_RS13780 and DBAC_RS08785 and DBAC_RS00360 and DBAC_RS13810 and DBAC_RS13865 and DBAC_RS14210 and DBAC_RS13830 and DBAC_RS09165 and DBAC_RS14985 and DBAC_RS13910 and DBAC_RS00375 and DBAC_RS13825 and DBAC_RS09170 and DBAC_RS09160 and DBAC_RS12120 and DBAC_RS00350 and DBAC_RS13900 and DBAC_RS13785 and DBAC_RS13880 and DBAC_RS05075 and DBAC_RS08060 and DBAC_RS13775 and DBAC_RS16855 and DBAC_RS13815 and DBAC_RS09215 and DBAC_RS14980 and DBAC_RS16910 and DBAC_RS14205 and DBAC_RS13805 and DBAC_RS13905 and DBAC_RS00245 and DBAC_RS13745 and DBAC_RS13840 and DBAC_RS13795 and DBAC_RS06240 and DBAC_RS14500 and DBAC_RS17100 and DBAC_RS13755 and DBAC_RS00285 and DBAC_RS16540 and DBAC_RS02520 and DBAC_RS13850 and DBAC_RS13790 and DBAC_RS13885 and DBAC_RS13110 and DBAC_RS11900 and DBAC_RS13820 and DBAC_RS14995.
- ATP + D-Fructose <-> ADP + H+ + D-fructose-6-phosphate in the cytosol. ATP:D-fructose 6-phosphotransferase (EC 2.7.1.1, 2.7.1.4), encoded by DBAC_RS14575. KEGG R00760.
- D-glucose-6-phosphate <-> D-fructose-6-phosphate in the cytosol. D-glucose-6-phosphate aldose-ketose-isomerase (EC 5.3.1.9), encoded by DBAC_RS14940. KEGG R00771.
- ALCTT <-> 2-Oxo-3-hydroxyisovalerate in the cytosol. 2-Acetolactate methylmutase (EC 5.4.99.3), encoded by DBAC_RS02120. KEGG R03052.
- hexadecanoyl-acp + Malonyl-acyl-carrierprotein- -> CO2 + ACP + 3-Oxooctodecanoyl-ACP in the cytosol. 3-Oxooctodecanoyl-ACP:malonyl-[acyl-carrier-protein] C-acyltransferase (decarboxylating) (EC 2.3.1.0), encoded by DBAC_RS05690 and DBAC_RS00340 and DBAC_RS00325.
- NADPH + H+ + 3-Oxooctodecanoyl-ACP <-> NADP + 3-Hydroxyoctodecanoyl-ACP in the cytosol. 3-Hydroxyoctodecanoyl-ACP:NADP+ oxidoreductase (EC 1.1.1.0), encoded by DBAC_RS14280 and DBAC_RS00335.
- 24 UDP-N-acetylglucosamine + Isopentadecanoyllipoteichoic acid (n=24), linked, unsubstituted <-> 24 UDP + Isopentadecanoyllipoteichoic acid (n=24), linked, N-acetyl-D-glucosamine in the cytosol. isopentadecanoyl-lipoteichoic acid synthesis (n=24), linked, N-acetylglucosamine substituted (EC 2.7.8.-), encoded by DBAC_RS18040 and DBAC_RS18150.
- H2O + 5-Hydroxyisourate -> CO2 + H+ + (R)-Allantoin in the cytosol. rxn04132, no gene assigned. KEGG R06063.
- 24 UDP-N-acetylglucosamine + Isoheptadecanoyllipoteichoic acid (n=24), linked, unsubstituted <-> 24 UDP + Isoheptadecanoyllipoteichoic acid (n=24), linked, N-acetyl-D-glucosamine in the cytosol. isoheptadecanoyl-lipoteichoic acid synthesis (n=24), linked, N-acetylglucosamine substituted (EC 2.7.8.-), encoded by DBAC_RS18040 and DBAC_RS18150.
- ATP + CoA + fa1 -> PPi + AMP + fa1coa in the cytosol. FACOAL140(ISO) (EC 6.2.1.3), encoded by DBAC_RS08475 and DBAC_RS02085 and DBAC_RS07425 and DBAC_RS11430 and DBAC_RS08080.
- NADH + H+ + 4-methyl-trans-pent-2-enoyl-ACP -> NAD + 4-methyl-pentanoyl-ACP in the cytosol. 4-methyl-trans-pent-2-enoyl-ACP:NAD+ oxidoreductase (A-specific) (EC 1.3.1.0), encoded by DBAC_RS01610.
- Malonyl-acyl-carrierprotein- + 4-methyl-pentanoyl-ACP -> CO2 + ACP + 6-methyl-3-oxo-heptanoyl-ACP in the cytosol. 4-methyl-pentanoyl-ACP:malonyl-[acyl-carrier-protein] C-acyltransferase (decarboxylating) (EC 2.3.1.0), encoded by DBAC_RS05690 and DBAC_RS00340 and DBAC_RS00325.
- NADPH + H+ + 6-methyl-3-oxo-heptanoyl-ACP <-> NADP + 6-methyl-3-hydroxy-heptanoyl-ACP in the cytosol. 6-methyl-3-oxo-heptanoyl-ACP:NADP+ oxidoreductase (EC 1.1.1.0), encoded by DBAC_RS14280 and DBAC_RS00335.
- NADH + H+ + 12-methyl-trans-tridec-2-enoyl-ACP -> NAD + 12-methyl-tridecanoyl-ACP in the cytosol. 12-methyl-trans-tridec-2-enoyl-ACP:NAD+ oxidoreductase (A-specific) (EC 1.3.1.0), encoded by DBAC_RS01610.
- Malonyl-acyl-carrierprotein- + 12-methyl-tridecanoyl-ACP -> CO2 + ACP + 14-methyl-3-oxo-pentadecanoyl-ACP in the cytosol. 12-methyl-tridecanoyl-ACP:malonyl-[acyl-carrier-protein] C-acyltransferase (decarboxylating) (EC 2.3.1.0), encoded by DBAC_RS05690 and DBAC_RS00340 and DBAC_RS00325.
- NADPH + H+ + 14-methyl-3-oxo-pentadecanoyl-ACP <-> NADP + 14-methyl-3-hydroxy-pentadecanoyl-ACP in the cytosol. 14-methyl-3-oxo-pentadecanoyl-ACP:NADP+ oxidoreductase (EC 1.1.1.0), encoded by DBAC_RS14280 and DBAC_RS00335.
- H2O + Glycerone-phosphate -> Phosphate + Glycerone in the cytosol. Glycerone phosphate phosphohydrolase (alkaline optimum) (EC 3.1.3.1, 3.1.3.2), encoded by DBAC_RS12150 and DBAC_RS09405 and DBAC_RS06715. KEGG R01010.
- H+ + Glycerol-3-phosphate + Palmitoyl-CoA -> CoA + 1-hexadecanoyl-sn-glycerol 3-phosphate in the cytosol. glycerol-3-phosphate: acyl-coa acyltransferase (16:0) (EC 2.3.1.15), encoded by DBAC_RS15125 and DBAC_RS00345.
- Palmitoyl-CoA + 1-hexadecanoyl-sn-glycerol 3-phosphate -> CoA + 1,2-dihexadecanoyl-sn-glycerol 3-phosphate in the cytosol. palmitoyl-1-acylglycerol-3-phosphate O-acyltransferase (EC 2.3.1.51), encoded by DBAC_RS16645.
- ATP + CoA + fa11 -> PPi + AMP + fa11coa in the cytosol. FACOAL170(ISO) (EC 6.2.1.3), encoded by DBAC_RS08475 and DBAC_RS02085 and DBAC_RS07425 and DBAC_RS11430 and DBAC_RS08080.
- 24 UDP-N-acetylglucosamine + Stearoyllipoteichoic acid (n=24), linked, unsubstituted <-> 24 UDP + Stearoyllipoteichoic acid (n=24), linked, N-acetyl-D-glucosamine in the cytosol. stearoyl-lipoteichoic acid synthesis (n=24), linked, N-acetylglucosamine substituted (EC 2.7.8.-), encoded by DBAC_RS18040 and DBAC_RS18150.
- ATP + CoA + fa3 -> PPi + AMP + fa3coa in the cytosol. FACOAL150(ISO) (EC 6.2.1.3), encoded by DBAC_RS08475 and DBAC_RS02085 and DBAC_RS07425 and DBAC_RS11430 and DBAC_RS08080.
- NAD + Dihydrolipoamide <-> NADH + H+ + Lipoamide in the cytosol. Dihydrolipoamide:NAD+ oxidoreductase (EC 1.8.1.4), encoded by DBAC_RS02905. KEGG R01698.
- 24 UDP-N-acetylglucosamine + Isohexadecanoyllipoteichoic acid (n=24), linked, unsubstituted <-> 24 UDP + Isohexadecanoyllipoteichoic acid (n=24), linked, N-acetyl-D-glucosamine in the cytosol. isohexadecanoyl-lipoteichoic acid synthesis (n=24), linked, N-acetylglucosamine substituted (EC 2.7.8.-), encoded by DBAC_RS18040 and DBAC_RS18150.
- NADH + H+ + 8-methyl-trans-non-2-enoyl-ACP -> NAD + 8-methyl-nonanoyl-ACP in the cytosol. 8-methyl-trans-non-2-enoyl-ACP:NAD+ oxidoreductase (A-specific) (EC 1.3.1.0), encoded by DBAC_RS01610.
- Malonyl-acyl-carrierprotein- + 8-methyl-nonanoyl-ACP -> CO2 + ACP + 10-methyl-3-oxo-undecanoyl-ACP in the cytosol. 8-methyl-nonanoyl-ACP:malonyl-[acyl-carrier-protein] C-acyltransferase (decarboxylating) (EC 2.3.1.0), encoded by DBAC_RS05690 and DBAC_RS00340 and DBAC_RS00325.
- NADPH + H+ + 10-methyl-3-oxo-undecanoyl-ACP <-> NADP + 10-methyl-3-hydroxy-undecanoyl-ACP in the cytosol. 10-methyl-3-oxo-undecanoyl-ACP:NADP+ oxidoreductase (EC 1.1.1.0), encoded by DBAC_RS14280 and DBAC_RS00335.
- Phosphate + Glycogen <-> Glucose-1-phosphate + glycogen(n-1) in the cytosol. 1,4-alpha-glucan-branching enzyme, encoded by DBAC_RS07525 and DBAC_RS14390.
- H2O + 5-Hydroxyisourate -> CO2 + H+ + Allantoin in the cytosol. rxn04133, no gene assigned. KEGG R06064.
- H2O + NG,NG-Dimethyl-L-arginine -> Citrulline + (CH3)2NH in the cytosol. Nomega,Nomega'-dimethyl-L-arginine dimethylamidohydrolase (EC 3.5.3.18), encoded by DBAC_RS09100. KEGG R02513.
- H2O + Acetamide -> NH3 + Acetate in the cytosol. Acetamide amidohydrolase (EC 3.5.1.4), encoded by DBAC_RS03625. KEGG R00321.
- 24 UDP-N-acetylglucosamine + Myristoyllipoteichoic acid (n=24), linked, unsubstituted <-> 24 UDP + Myristoyllipoteichoic acid (n=24), linked, N-acetyl-D-glucosamine in the cytosol. myristoyl-lipoteichoic acid synthesis (n=24), linked, N-acetylglucosamine substituted (EC 2.7.8.-), encoded by DBAC_RS18040 and DBAC_RS18150.
- NADP + Protein dithiol <-> NADPH + H+ + Protein disulfide in the cytosol. protein-dithiol:NADP+ oxidoreductase (EC 1.8.1.8), encoded by DBAC_RS08675. KEGG R03914.
- H2O + Cystathionine -> NH3 + Pyruvate + Homocysteine in the cytosol. Cystathionine L-homocysteine-lyase (deaminating) (EC 4.4.1.8), encoded by DBAC_RS02195. KEGG R01285.
- NADH + H+ + trans-Octodec-2-enoyl-ACP -> NAD + Octodecanoyl-ACP in the cytosol. trans-Octodec-2-enoyl-ACP:NAD+ oxidoreductase (A-specific) (EC 1.3.1.0), encoded by DBAC_RS01610.
- 24 UDP-N-acetylglucosamine + Isotetradecanoyllipoteichoic acid (n=24), linked, unsubstituted <-> 24 UDP + Isotetradecanoyllipoteichoic acid (n=24), linked, N-acetyl-D-glucosamine in the cytosol. isotetradecanoyl-lipoteichoic acid synthesis (n=24), linked, N-acetylglucosamine substituted (EC 2.7.8.-), encoded by DBAC_RS18040 and DBAC_RS18150.
- Isopentenyldiphosphate + all-trans-Heptaprenyl diphosphate -> PPi + H+ + Farnesylfarnesylgeraniol in the cytosol. rxn12008 (EC 2.5.1.-), no gene assigned. KEGG R05611.
- H+ + 5-Methylthioadenosine + L-Homoserine -> H2O + S-Adenosyl-L-methionine in the cytosol. S-Adenosyl-L-methionine hydrolase (EC 3.3.1.2), no gene assigned. KEGG R00175.
- NAD + 4-Hydroxy-benzylalcohol -> NADH + H+ + p-Hydroxybenzaldehyde in the cytosol. 4-hydroxy-benzyl-alcohol dehydrogenase, no gene assigned.
- O2 + 2 2-Octaprenylphenol -> 2 2-Octaprenyl-6-hydroxyphenol in the cytosol. 2-octaprenylphenol hydroxylase, no gene assigned.
- H2O + AIR -> 0.5 O2 + Phosphate + H+ + Glycolaldehyde + Toxopyrimidine in the cytosol. 4-amino-5-hydroxymethyl-2-methylpyrimidine synthetase, no gene assigned.
- 2-Oxoglutarate + H+ + Isochorismate -> CO2 + Pyruvate + SHCHC in the cytosol. menaquinone biosynthesis protein-related (EC 2.5.1.64, 4.1.1.71, 4.1.3.-), no gene assigned.
- O2 + 2-Octaprenyl-6-methoxyphenol -> H2O + 2-Octaprenyl-6-methoxy-1,4-benzoquinone in the cytosol. 2-octaprenyl-6-methoxyphenol hydroxylase, no gene assigned.
- H2O + trdox + Peptide-L-methionine <-> trdrd + Peptide-L-methionine (R)-S-oxide in the cytosol. peptide-methionine:thioredoxin-disulfide S-oxidoreductase (EC 1.8.4.12), encoded by DBAC_RS07530. KEGG R07607.
- H2O2 + trdrd -> 2 H2O + trdox in the cytosol. hydrogen peroxide reductase (thioredoxin) (EC 1.11.1.-), encoded by DBAC_RS05785 and DBAC_RS09560 and DBAC_RS01605.